Methane metabolism in Drosophila melanogaster
Subsystem of Path2Models BMID000000141998, a genome-scale metabolic model of Drosophila melanogaster. It holds 33 reactions and 62 genes.
The model assigns no subsystems; reactions are grouped by the KEGG pathway of their KEGG reaction, so a group may be only a fragment of its pathway. Arrows are two-way because the pipeline did not curate directions.

- D-fructofuranose 1,6-bisphosphate(4-) <=> D-glyceraldehyde 3-phosphate + glycerone phosphate in the intracellular. D-fructose-1,6-bisphosphate D-glyceraldehyde-3-phosphate-lyase (glycerone-phosphate-forming) (EC 4.1.2.13), encoded by Ald2 or Ald1 or MetaCyc_FBGN0000064_MONOMER or MetaCyc_FBGN0039425_MONOMER.
- glycerone + D-glyceraldehyde 3-phosphate <=> D-xylulose 5-phosphate(2-) + formaldehyde in the intracellular. D-Xylulose-5-phosphate:formaldehyde glycolaldehydetransferase (EC 2.2.1.3), no gene assigned.
- H(+) + NADH(2-) + formaldehyde <=> methanol + NAD(+) in the intracellular. methanol:NAD+ oxidoreductase (EC 1.1.1.244), encoded by Prx6c or Prx6b or Prx6a or Cat or CatB.
- hydrogen peroxide + formaldehyde <=> methanol + dioxygen in the intracellular. Methanol:oxygen oxidereductase (EC 1.1.3.13), encoded by Prx6c or Prx6b or Prx6a or Cat or CatB.
- 2 H(+) + 2 ferrocytochrome c + formaldehyde <=> methanol + 2 ferricytochrome c in the intracellular. methanol:ferricytochrome-c oxidoreductase (EC 1.1.2.7), encoded by Prx6c or Prx6b or Prx6a or Cat or CatB.
- H2O + methyl-CoM(1-) <=> methanol + coenzyme M in the intracellular. Methanol: coenzyme M methyltransferase (EC 2.1.1.246, 2.1.1.90), no gene assigned.
- H(+) + NADH(2-) + oxaloacetate <=> NAD(+) + (S)-malate in the intracellular. (S)-malate:NAD+ oxidoreductase (EC 1.1.1.299, 1.1.1.37, 1.1.1.38), encoded by CG10748 or CG10749 or Mdh1 or Mdh2 or MetaCyc_FBGN0042650_MONOMER or MetaCyc_FBGN0002699_MONOMER or MetaCyc_FBGN0002700_MONOMER or MetaCyc_FBGN0038587_MONOMER or MetaCyc_FBGN0036327_MONOMER or MetaCyc_FBGN0036328_MONOMER or MetaCyc_FBGN0032237_MONOMER.
- CoA + ATP + (S)-malate <=> (S)-malyl-CoA + ADP + phosphate in the intracellular. (S)-Malate:CoA ligase (ADP-forming) (EC 6.2.1.9), no gene assigned.
- acetyl-CoA(4-) + glyoxylate <=> (S)-malyl-CoA in the intracellular. (3S)-3-carboxy-3-hydroxypropanoyl-CoA glyoxylate-lyase (acetyl-CoA-forming) (EC 4.1.3.24), no gene assigned.
- H(+) + NADH(2-) + 3-phospho-hydroxypyruvate <=> 3-phospho-D-glycerate + NAD(+) in the intracellular. 3-Phospho-D-glycerate:NAD+ 2-oxidoreductase (EC 1.1.1.95), encoded by CG6287 or MetaCyc_FBGN0037370_MONOMER or MetaCyc_FBGN0032350_MONOMER.
- 3-phospho-D-glycerate <=> 2-phospho-D-glycerate in the intracellular. 2-Phospho-D-glycerate 2,3-phosphomutase (EC 5.4.2.1, 5.4.2.4), encoded by Pglym78 or Pglym87 or MetaCyc_FBGN0011270_MONOMER or MetaCyc_FBGN0014869_MONOMER or MetaCyc_FBGN0038957_MONOMER.
- H2O + phosphoenolpyruvate <=> 2-phospho-D-glycerate in the intracellular. 2-phospho-D-glycerate hydro-lyase (phosphoenolpyruvate-forming) (EC 4.2.1.11), encoded by Eno or MetaCyc_FBGN0000579_MONOMER.
- H(+) + 2-phospho-D-glycerate + ADP <=> D-glycerate + ATP in the intracellular. ATP:(R)-glycerate 2-phosphotransferase (EC 2.7.1.165, 2.7.1.31), encoded by MetaCyc_FBGN0031428_MONOMER.
- H(+) + NADH(2-) + 3-hydroxypyruvate <=> D-glycerate + NAD(+) in the intracellular. D-Glycerate:NAD+ 2-oxidoreductase (EC 1.1.1.26, 1.1.1.29, 1.1.1.79, 1.1.1.81), encoded by CG1236.
- formate + NAD(+) <=> NADH(2-) + CO(2) in the intracellular. Formate:NAD+ oxidoreductase (EC 1.2.1.2), no gene assigned.
- H(+) + CO(2) + reduced ferredoxin + acetyl-CoA(4-) <=> CoA + oxidized ferredoxin + pyruvate in the intracellular. pyruvate:ferredoxin 2-oxidoreductase (CoA-acetylating) (EC 1.2.7.-, 1.2.7.1), encoded by Pdhb or muc or Pdha or CG7024 or CG7430.
- H2O + pyruvate + ATP <=> 2 H(+) + AMP + phosphoenolpyruvate + phosphate in the intracellular. ATP:pyruvate,water phosphotransferase (EC 2.7.9.2), encoded by CG11249 or CG12229 or CG2964 or CG7069 or PyK or CG7362.
- H(+) + oxaloacetate + phosphate <=> CO(2) + H2O + phosphoenolpyruvate in the intracellular. phosphate:oxaloacetate carboxy-lyase (adding phosphate;phosphoenolpyruvate-forming) (EC 4.1.1.31), encoded by Pepck2 or Pepck1.
- formate + NADP(+) <=> CO(2) + NADPH in the intracellular. formate:NADP+ oxidoreductase (EC 1.2.1.2, 1.2.1.43), no gene assigned.
- formaldehyde + glutathione <=> S-(hydroxymethyl)glutathione(1-) in the intracellular. S-(hydroxymethyl)glutathione synthase (EC 4.4.1.22), no gene assigned.
- D-ribulose 5-phosphate(2-) + formaldehyde <=> D-arabino-hex-3-ulose 6-phosphate(2-) in the intracellular. D-arabino-hex-3-ulose-6-phosphate formaldehyde-lyase (D-ribulose-5-phosphate-forming) (EC 4.1.2.-, 4.1.2.43), no gene assigned.
- beta-D-fructofuranose 6-phosphate(2-) <=> D-arabino-hex-3-ulose 6-phosphate(2-) in the intracellular. D-arabino-hex-3-ulose-6-phosphate isomerase (EC 5.3.1.27), no gene assigned.
- H(+) + ADP + glycerone phosphate <=> ATP + glycerone in the intracellular. ATP:glycerone phosphotransferase (EC 2.7.1.29), no gene assigned.
- H(+) + D-fructofuranose 1,6-bisphosphate(4-) + ADP <=> ATP + beta-D-fructofuranose 6-phosphate(2-) in the intracellular. ATP:D-fructose-6-phosphate 1-phosphotransferase (EC 2.7.1.11), encoded by Pfk or fbp or MetaCyc_FBGN0036402_MONOMER or MetaCyc_FBGN0003071_MONOMER.
- H2O + D-fructofuranose 1,6-bisphosphate(4-) <=> beta-D-fructofuranose 6-phosphate(2-) + phosphate in the intracellular. D-Fructose-1,6-bisphosphate 1-phosphohydrolase (EC 3.1.3.11), encoded by fbp or Pfk or MetaCyc_FBGN0032820_MONOMER.
- 2-oxoglutarate + O-phospho-L-serine <=> 3-phospho-hydroxypyruvate + L-glutamate in the intracellular. 3-Phosphoserine:2-oxoglutarate aminotransferase (EC 2.6.1.52), encoded by CG11899 or MetaCyc_FBGN0014427_MONOMER.
- H2O + O-phospho-L-serine <=> L-serine + phosphate in the intracellular. O-phospho-L-serine phosphohydrolase (EC 3.1.3.2, 3.1.3.26, 3.1.3.3, 3.1.3.8), encoded by aay or MetaCyc_FBGN0023129_MONOMER.
- L-serine + glyoxylate <=> glycine + 3-hydroxypyruvate in the intracellular. L-Serine:glyoxylate aminotransferase (EC 2.6.1.45), encoded by Agxt.
- (6R)-5,10-methylenetetrahydrofolate + H2O + glycine <=> L-serine + (6S)-5,6,7,8-tetrahydrofolate in the intracellular. 5,10-Methylenetetrahydrofolate:glycine hydroxymethyltransferase (EC 2.1.2.1), encoded by Shmt or CG6415 or MetaCyc_FBGN0029823_MONOMER.
- CoA + acetyl phosphate(2-) <=> acetyl-CoA(4-) + phosphate in the intracellular. acetyl-CoA:phosphate acetyltransferase (EC 2.3.1.8), no gene assigned.
- diphosphate(3-) + AMP + acetyl-CoA(4-) <=> CoA + acetate + ATP in the intracellular. Acetate:CoA ligase (AMP-forming) (EC 6.2.1.1), encoded by AcCoAS or MetaCyc_FBGN0039184_MONOMER or MetaCyc_FBGN0012034_MONOMER.
- acetyl phosphate(2-) + ADP <=> acetate + ATP in the intracellular. ATP:acetate phosphotransferase (EC 2.7.2.1, 2.7.2.15), no gene assigned.
- H2O + S-formylglutathionate(1-) <=> H(+) + formate + glutathione in the intracellular. S-Formylglutathione hydrolase (EC 3.1.2.12), encoded by MetaCyc_FBGN0038771_MONOMER.